One subsystem of AGORA2 Bifidobacterium bifidum LMG 13195, a genome-scale metabolic model of Bifidobacterium bifidum LMG 13195, version 2.01: 19 reactions and 22 genes.

1. N-acetylgalactosamine kinase (6-phosphate), EC 2.7.1.157
   N-acetyl-D-galactosamine + ATP -> N-Acetyl-D-galactosamine 6-phosphate + ADP + H+  (cytosol)

2. N-acetylgalactosamine-6-phosphate amidohydrolase, EC 3.5.1.25
   N-Acetyl-D-galactosamine 6-phosphate + H2O -> Acetate + D-galactosamine-6-phosphate  (cytosol)

3. Galactosamine-6-phosphate deaminase
   D-galactosamine-6-phosphate + H2O -> Ammonium + D-Tagatose 6-phosphate  (cytosol)

4. N-acetylneuraminate synthase, EC 2.5.1.56, 4.1.3.19
   N-acetyl-D-mannosamine + H2O + Phosphoenolpyruvate -> N-acetylneuraminate + phosphate  (cytosol)
   Genes: WP_003812471.1

5. Acetyl-CoA:N-acetylneuraminate 4-O-acetyltransferase
   Acetyl-CoA + N-acetylneuraminate <-> N-Acetyl-4-O-acetylneuraminate + CoA  (cytosol)
   Genes: WP_003817915.1

6. Hexosaminidase, EC 3.2.1.52
   N,N-diacetylchitobiose + H2O <-> 2 N-acetyl-D-glucosamine  (cytosol)
   Genes: LMG13195_RS07720 or LMG13195_RS02540 or LMG13195_RS00905 or LMG13195_RS06160

7. N-Acetylglucosamine Kinase, EC 2.7.1.59
   N-acetyl-D-glucosamine + ATP -> N-acetyl-D-glucosamine 6-phosphate(2-) + ADP + H+  (cytosol)

8. N-Acetylglucosamine-6-Phosphate Deacetylase, EC 3.5.1.25
   N-acetyl-D-glucosamine 6-phosphate(2-) + H2O -> Acetate + D-Glucosamine 6-phosphate  (cytosol)
   Genes: WP_003817047.1 or LMG13195_RS00530 or LMG13195_RS05455 or WP_047290555.1

9. Glucosamine-6-Phosphate Deaminase, EC 3.5.99.6
   D-Glucosamine 6-phosphate + H2O -> D-Fructose 6-phosphate + Ammonium  (cytosol)
   Genes: LMG13195_RS05450 or WP_003817044.1

10. Glutamine-Fructose-6-Phosphate Transaminase, EC 2.6.1.16
   D-Fructose 6-phosphate + L-glutamine -> D-Glucosamine 6-phosphate + L-glutamate  (cytosol)
   Genes: 1207542.3.1667.peg

11. N-Acetyl-D-Mannosamine Kinase, EC 2.7.1.60
   N-acetyl-D-mannosamine + ATP -> N-acetyl-D-mannosamine 6-phosphate(2-) + ADP + H+  (cytosol)
   Genes: LMG13195_RS00340

12. N-Acetylneuraminate 9-Phosphate Pyruvate-Lyase (Pyruvate-Phosphorylating), EC 2.5.1.57
   N-acetyl-D-mannosamine 6-phosphate(2-) + H2O + Phosphoenolpyruvate -> N-Acetylneuraminate 9-phosphate + phosphate  (cytosol)
   Genes: WP_003812471.1

13. UDPglucosamine 4-epimerase
   UDP-glucosamine <-> UDP-galactosamine  (cytosol)
   Genes: LMG13195_RS07905 or WP_003817513.1 or LMG13195_RS00505

14. UDP-N-Acetylglucosamine Diphosphorylase, EC 2.7.7.23
   N-Acetyl-D-glucosamine 1-phosphate + H+ + UTP -> Diphosphate + UDP-N-acetyl-alpha-D-glucosamine(2-)  (cytosol)
   Genes: 1207542.3.1746_5_4.peg

15. UDP-N-acetylglucosamine 2-epimerase, EC 5.1.3.14
   UDP-N-acetyl-alpha-D-glucosamine(2-) <-> UDP-N-acetyl-D-mannosamine  (cytosol)

16. beta-1,4-N-acetylmannosaminyltransferase, EC 2.4.1.187
   UDP-N-acetyl-D-mannosamine + Undecaprenyl diphospho N-acetyl-glucosamine <-> N-Acetyl-beta-D-mannosaminyl-1,4-N-acetyl-D- glucosaminyldiphosphoundecaprenol + H+ + UDP  (cytosol)

17. UDP-N-Acetylglucosamine 4-Epimerase, EC 5.1.3.7
   UDP-N-acetyl-alpha-D-glucosamine(2-) <-> UDP-N-acetyl-D-galactosamine(2-)  (cytosol)
   Genes: LMG13195_RS00505 or LMG13195_RS07905 or WP_003817513.1

18. UDP-N-acetylglucosamine 1-carboxyvinyltransferase (EC 2.5.1.7)
   Phosphoenolpyruvate + UDP-N-acetyl-alpha-D-glucosamine(2-) <-> phosphate + UDP-N-acetyl-3-O-(1-carboxyvinyl)-D-glucosamine  (cytosol)
   Genes: WP_003811644.1 or LMG13195_RS03515

19. UDPgalactopyranose mutase, EC 5.4.99.9
   UDP-D-galactose(2-) -> UDP-D-galacto-1,4-furanose  (cytosol)
   Genes: WP_003816096.1 or LMG13195_RS01955

Subsystem: Aminosugar metabolism